# 2-Oxocarboxylic acid metabolism - Pseudoxanthomonas winnipegensis
KEGG pathway pwi01210
Organism: Pseudoxanthomonas winnipegensis (Prokaryotes > Bacteria > other Gammaproteobacteria > Pseudoxanthomonas)
The steps and any description are KEGG's general ones. This genome's genes are matched to them by orthology.
Class: Pathway map

2-Oxocarboxylic acids, also called 2-oxo acids and alpha-keto acids, are the most elementary set of metabolites that includes pyruvate (2-oxopropanoate), 2-oxobutanoate, oxaloacetate (2-oxosuccinate) and 2-oxoglutarate. This diagram illustrates the architecture of chain extension and modification reaction modules for 2-oxocarboxylic acids. The chain extension module RM001 is a tricarboxylic pathway where acetyl-CoA derived carbon is used to extend the chain length by one. The chain modification modules RM002 (including RM032) and RM033, together with a reductive amination step (RC00006 or RC00036), generate basic and branched-chain amino acids, respectively. The modification module RM030 is used in the biosynthesis of glucosinolates, a class of plant secondary metabolites, for conversion to oxime followed by addition of thio-glucose moiety. Furthermore, the chain extension from 2-oxoadipate to 2-oxosuberate is followed by coenzyme B biosynthesis in methonogenic archaea.

Valine/isoleucine biosynthesis, pyruvate => valine / 2-oxobutanoate => isoleucine (module M00019, complete in this genome)
(1) Pyruvate => (S)-2-Acetolactate. (S)-2-Acetolactate + CO2 <=> 2 Pyruvate (R00226, EC 2.2.1.6). Catalysed by acetolactate synthase I/II/III large subunit: MWN52_02890, ilvG (MWN52_14825); acetolactate synthase II small subunit: MWN52_14830.
(2) (S)-2-Acetolactate <=> 3-Hydroxy-3-methyl-2-oxobutanoic acid (R05071, EC 1.1.1.86). Catalysed by ketol-acid reductoisomerase: ilvC (MWN52_14820).
(3) 3-Hydroxy-3-methyl-2-oxobutanoic acid => (R)-2,3-Dihydroxy-3-methylbutanoate. (R)-2,3-Dihydroxy-3-methylbutanoate + NADP+ <=> 3-Hydroxy-3-methyl-2-oxobutanoic acid + NADPH + H+ (R04440, EC 1.1.1.86). Catalysed by ketol-acid reductoisomerase: ilvC.
- Alternative to steps 2-3: (S)-2-Acetolactate => (R)-2,3-Dihydroxy-3-methylbutanoate. (R)-2,3-Dihydroxy-3-methylbutanoate + NADP+ <=> (S)-2-Acetolactate + NADPH + H+ (R04439, EC 1.1.1.86). Catalysed by ketol-acid reductoisomerase: ilvC.
(4) (R)-2,3-Dihydroxy-3-methylbutanoate => 3-Methyl-2-oxobutanoic acid. (R)-2,3-Dihydroxy-3-methylbutanoate <=> 3-Methyl-2-oxobutanoic acid + H2O (R04441, EC 4.2.1.9). Catalysed by dihydroxy-acid dehydratase: ilvD (MWN52_17860).
(5) 3-Methyl-2-oxobutanoic acid <=> L-Valine. L-Valine + 2-Oxoglutarate <=> 3-Methyl-2-oxobutanoic acid + L-Glutamate (R01214, EC 2.6.1.42). Catalysed by branched-chain amino acid aminotransferase: MWN52_05100.
(6) New starting compound: 2-Oxobutanoate => (S)-2-Aceto-2-hydroxybutanoate. Pyruvate + 2-Oxobutanoate <=> (S)-2-Aceto-2-hydroxybutanoate + CO2 (R08648, EC 2.2.1.6). Catalysed by acetolactate synthase I/II/III large subunit: MWN52_02890, ilvG; acetolactate synthase II small subunit: MWN52_14830.
(7) (S)-2-Aceto-2-hydroxybutanoate <=> (R)-3-Hydroxy-3-methyl-2-oxopentanoate (R05069, EC 1.1.1.86). Catalysed by ketol-acid reductoisomerase: ilvC.
(8) (R)-3-Hydroxy-3-methyl-2-oxopentanoate => (R)-2,3-Dihydroxy-3-methylpentanoate. (R)-2,3-Dihydroxy-3-methylpentanoate + NADP+ <=> (R)-3-Hydroxy-3-methyl-2-oxopentanoate + NADPH + H+ (R05068, EC 1.1.1.86). Catalysed by ketol-acid reductoisomerase: ilvC.
(9) (R)-2,3-Dihydroxy-3-methylpentanoate => (S)-3-Methyl-2-oxopentanoic acid. (R)-2,3-Dihydroxy-3-methylpentanoate <=> (S)-3-Methyl-2-oxopentanoic acid + H2O (R05070, EC 4.2.1.9). Catalysed by dihydroxy-acid dehydratase: ilvD.
(10) (S)-3-Methyl-2-oxopentanoic acid <=> L-Isoleucine. L-Isoleucine + 2-Oxoglutarate <=> (S)-3-Methyl-2-oxopentanoic acid + L-Glutamate (R02199, EC 2.6.1.42). Catalysed by branched-chain amino acid aminotransferase: MWN52_05100.

Citrate cycle, first carbon oxidation, oxaloacetate => 2-oxoglutarate (module M00010, complete in this genome)
(1) Oxaloacetate + Acetyl-CoA => Citrate. Citrate + CoA <=> Acetyl-CoA + H2O + Oxaloacetate (R00351, EC 2.3.3.1, 2.3.3.5). Catalysed by citrate synthase: MWN52_05530, MWN52_14545; 2-methylcitrate synthase: prpC (MWN52_05545).
(2) Citrate => Isocitrate. Citrate <=> cis-Aconitate + H2O (R01325, EC 4.2.1.3). Catalysed by aconitate hydratase: acnA (MWN52_09255); aconitate hydratase 2 / 2-methylisocitrate dehydratase: MWN52_09270. Then: Isocitrate <=> cis-Aconitate + H2O (R01900, EC 4.2.1.3). Catalysed by aconitate hydratase: acnA; aconitate hydratase 2 / 2-methylisocitrate dehydratase: MWN52_09270. Alternatively: Citrate <=> Isocitrate (R01324, EC 4.2.1.3). Catalysed by aconitate hydratase: acnA; aconitate hydratase 2 / 2-methylisocitrate dehydratase: MWN52_09270.
(3) Isocitrate => 2-Oxoglutarate. Isocitrate + NADP+ <=> Oxalosuccinate + NADPH + H+ (R01899, EC 1.1.1.42). Catalysed by isocitrate dehydrogenase: MWN52_00380. Then: Oxalosuccinate <=> 2-Oxoglutarate + CO2 (R00268, EC 1.1.1.42). Catalysed by isocitrate dehydrogenase: MWN52_00380. Alternatively: Isocitrate + NADP+ <=> 2-Oxoglutarate + CO2 + NADPH + H+ (R00267, EC 1.1.1.42). Catalysed by isocitrate dehydrogenase: MWN52_00380. Alternatively: Isocitrate + NAD+ <=> 2-Oxoglutarate + CO2 + NADH + H+ (R00709, EC 1.1.1.41). Catalysed by isocitrate dehydrogenase (NAD+): MWN52_06185.

Ornithine biosynthesis, glutamate => ornithine (module M00028, complete in this genome)
(1) L-Glutamate => N-Acetyl-L-glutamate. Acetyl-CoA + L-Glutamate <=> CoA + N-Acetyl-L-glutamate (R00259, EC 2.3.1.1). Catalysed by bifunctional N-acetylglutamate synthase/kinase: MWN52_11095.
(2) N-Acetyl-L-glutamate => N-Acetyl-L-glutamate 5-phosphate. ATP + N-Acetyl-L-glutamate <=> ADP + N-Acetyl-L-glutamate 5-phosphate (R02649, EC 2.7.2.8). Catalysed by bifunctional N-acetylglutamate synthase/kinase: MWN52_11095.
(3) N-Acetyl-L-glutamate 5-phosphate => N-Acetyl-L-glutamate 5-semialdehyde. N-Acetyl-L-glutamate 5-semialdehyde + Orthophosphate + NADP+ <=> N-Acetyl-L-glutamate 5-phosphate + NADPH + H+ (R03443, EC 1.2.1.38). Catalysed by N-acetyl-gamma-glutamyl-phosphate reductase: argC (MWN52_11085).
(4) N-Acetyl-L-glutamate 5-semialdehyde => N-Acetylornithine. N-Acetylornithine + 2-Oxoglutarate <=> N-Acetyl-L-glutamate 5-semialdehyde + L-Glutamate (R02283, EC 2.6.1.11). Catalysed by acetylornithine/N-succinyldiaminopimelate aminotransferase: MWN52_14730.
(5) N-Acetylornithine => L-Ornithine. N-Acetylornithine + H2O <=> Acetate + L-Ornithine (R00669, EC 3.5.1.16). Catalysed by acetylornithine deacetylase: MWN52_11100.

Leucine biosynthesis, 2-oxoisovalerate => 2-oxoisocaproate (module M00432, complete in this genome)
(1) 3-Methyl-2-oxobutanoic acid + Acetyl-CoA => alpha-Isopropylmalate. alpha-Isopropylmalate + CoA <=> Acetyl-CoA + 3-Methyl-2-oxobutanoic acid + H2O (R01213, EC 2.3.3.13). Catalysed by 2-isopropylmalate synthase: MWN52_14835.
(2) alpha-Isopropylmalate => (2R,3S)-3-Isopropylmalate. alpha-Isopropylmalate <=> 2-Isopropylmaleate + H2O (R03968, EC 4.2.1.33). Catalysed by 3-isopropylmalate/(R)-2-methylmalate dehydratase large subunit: leuC (MWN52_14845); 3-isopropylmalate/(R)-2-methylmalate dehydratase small subunit: leuD (MWN52_14855). Then: (2R,3S)-3-Isopropylmalate <=> 2-Isopropylmaleate + H2O (R04001, EC 4.2.1.33). Catalysed by 3-isopropylmalate/(R)-2-methylmalate dehydratase large subunit: leuC; 3-isopropylmalate/(R)-2-methylmalate dehydratase small subunit: leuD.
(3) (2R,3S)-3-Isopropylmalate => 4-Methyl-2-oxopentanoate. (2R,3S)-3-Isopropylmalate + NAD+ <=> (2S)-2-Isopropyl-3-oxosuccinate + NADH + H+ (R04426, EC 1.1.1.85). Catalysed by 3-isopropylmalate dehydrogenase: leuB (MWN52_14860). Then: 4-Methyl-2-oxopentanoate + CO2 <=> (2S)-2-Isopropyl-3-oxosuccinate (R01652). Non-enzymatic.

Isoleucine biosynthesis, pyruvate => 2-oxobutanoate (module M00535, partly present)
(1) Pyruvate => (R)-2-Methylmalate. Reaction R07399. No gene is listed for this step.
(2) (R)-2-Methylmalate => 2-Methylmaleate. (R)-2-Methylmalate <=> 2-Methylmaleate + H2O (R03896, EC 4.2.1.35). Catalysed by 3-isopropylmalate/(R)-2-methylmalate dehydratase large subunit: leuC; 3-isopropylmalate/(R)-2-methylmalate dehydratase small subunit: leuD.
(3) 2-Methylmaleate => D-erythro-3-Methylmalate. 2-Methylmaleate + H2O <=> D-erythro-3-Methylmalate (R03898, EC 4.2.1.35). Catalysed by 3-isopropylmalate/(R)-2-methylmalate dehydratase large subunit: leuC; 3-isopropylmalate/(R)-2-methylmalate dehydratase small subunit: leuD.
(4) D-erythro-3-Methylmalate => 2-Oxobutanoate. 2-Oxobutanoate + CO2 + NADH + H+ <=> D-erythro-3-Methylmalate + NAD+ (R00994, EC 1.1.1.85). Catalysed by 3-isopropylmalate dehydrogenase: leuB.

Further reactions
- 4-Phospho-L-aspartate => L-Aspartate 4-semialdehyde. L-Aspartate 4-semialdehyde + Orthophosphate + NADP+ <=> 4-Phospho-L-aspartate + NADPH + H+ (R02291, EC 1.2.1.11). Catalysed by aspartate-semialdehyde dehydrogenase: MWN52_07915.
- 2-Oxoglutarate <=> L-Glutamate. L-Alanine + 2-Oxoglutarate <=> Pyruvate + L-Glutamate (R00258, EC 2.6.1.2). Catalysed by alanine-synthesizing transaminase: MWN52_17265.
- 2-Oxoglutarate => Succinyl-CoA. 2-Oxoglutarate + CoA + NAD+ <=> Succinyl-CoA + CO2 + NADH + H+ (R08549, EC 1.2.1.105). Catalysed by 2-oxoglutarate dehydrogenase E1 component: MWN52_11240; dihydrolipoyl dehydrogenase: lpdA (MWN52_02470), lpdA (MWN52_11250); 2-oxoglutarate dehydrogenase E2 component (dihydrolipoamide succinyltransferase): sucB (MWN52_11245).
- 2-Oxoadipate => Glutaryl-CoA. 2-Oxoadipate + CoA + NAD+ <=> Glutaryl-CoA + CO2 + NADH + H+ (R01933, EC 1.2.1.-). Catalysed by dihydrolipoyl dehydrogenase: lpdA; 2-oxoglutarate dehydrogenase E2 component (dihydrolipoamide succinyltransferase): sucB.
- 2-Oxoadipate <=> L-2-Aminoadipate. L-2-Aminoadipate + 2-Oxoglutarate <=> 2-Oxoadipate + L-Glutamate (R01939, EC 2.6.1.39). Catalysed by 2-aminoadipate transaminase: MWN52_10265.
- Pyruvate => Acetyl-CoA. Pyruvate + CoA + NAD+ <=> Acetyl-CoA + CO2 + NADH + H+ (R00209, EC 1.2.1.104). Catalysed by pyruvate dehydrogenase E1 component: aceE (MWN52_01905); dihydrolipoyl dehydrogenase: lpdA; pyruvate dehydrogenase E2 component (dihydrolipoyllysine-residue acetyltransferase): MWN52_02465.
- 3-Methyl-2-oxobutanoic acid => 2-Methylpropanoyl-CoA. 3-Methyl-2-oxobutanoic acid + CoA + NAD+ <=> 2-Methylpropanoyl-CoA + CO2 + NADH + H+ (R01210, EC 1.2.1.25). Catalysed by 2-oxoisovalerate dehydrogenase E1 component subunit alpha: pdhA (MWN52_16740); 2-oxoisovalerate dehydrogenase E1 component subunit beta: MWN52_16745; dihydrolipoyl dehydrogenase: lpdA; 2-oxoisovalerate dehydrogenase E2 component (dihydrolipoyl transacylase): MWN52_16755.
- 2-Oxobutanoate <=> (S)-2-Aminobutanoate. (S)-2-Aminobutanoate + 2-Oxoglutarate <=> 2-Oxobutanoate + L-Glutamate (R10991, EC 2.6.1.42). Catalysed by branched-chain amino acid aminotransferase: MWN52_05100.
- (S)-3-Methyl-2-oxopentanoic acid => (S)-2-Methylbutanoyl-CoA. (S)-3-Methyl-2-oxopentanoic acid + CoA + NAD+ <=> (S)-2-Methylbutanoyl-CoA + CO2 + NADH + H+ (R03171, EC 1.2.1.25). Catalysed by 2-oxoisovalerate dehydrogenase E1 component subunit alpha: pdhA; 2-oxoisovalerate dehydrogenase E1 component subunit beta: MWN52_16745; dihydrolipoyl dehydrogenase: lpdA; 2-oxoisovalerate dehydrogenase E2 component (dihydrolipoyl transacylase): MWN52_16755.
- alpha-Isopropylmalate => (2R,3S)-3-Isopropylmalate. (2R,3S)-3-Isopropylmalate <=> alpha-Isopropylmalate (R10170, EC 4.2.1.33). Catalysed by 3-isopropylmalate/(R)-2-methylmalate dehydratase large subunit: leuC; 3-isopropylmalate/(R)-2-methylmalate dehydratase small subunit: leuD.
- (2R,3S)-3-Isopropylmalate => 4-Methyl-2-oxopentanoate. (2R,3S)-3-Isopropylmalate + NAD+ <=> 4-Methyl-2-oxopentanoate + CO2 + NADH + H+ (R10052, EC 1.1.1.85). Catalysed by 3-isopropylmalate dehydrogenase: leuB.
- 4-Methyl-2-oxopentanoate <=> L-Leucine. L-Leucine + 2-Oxoglutarate <=> 4-Methyl-2-oxopentanoate + L-Glutamate (R01090, EC 2.6.1.42). Catalysed by branched-chain amino acid aminotransferase: MWN52_05100.
- 4-Methyl-2-oxopentanoate => 3-Methylbutanoyl-CoA. 4-Methyl-2-oxopentanoate + CoA + NAD+ <=> 3-Methylbutanoyl-CoA + CO2 + NADH + H+ (R01651, EC 1.2.1.25). Catalysed by 2-oxoisovalerate dehydrogenase E1 component subunit alpha: pdhA; 2-oxoisovalerate dehydrogenase E1 component subunit beta: MWN52_16745; dihydrolipoyl dehydrogenase: lpdA; 2-oxoisovalerate dehydrogenase E2 component (dihydrolipoyl transacylase): MWN52_16755.
- L-Alanine <=> Pyruvate. L-Alanine + Glyoxylate <=> Pyruvate + Glycine (R00369, EC 2.6.1.-). Catalysed by 2-aminoadipate transaminase: MWN52_10265.
- 2-(2'-Methylthio)ethylmalic acid <=> 3-(2'-Methylthio)ethylmalic acid (R08620, EC 4.2.1.170). Catalysed by 3-isopropylmalate/(R)-2-methylmalate dehydratase large subunit: leuC.
- Links 2-Oxo-5-methylthiopentanoic acid and Homomethionine. 2-Oxo-5-methylthiopentanoic acid + L-Amino acid <=> Homomethionine + 2-Oxo acid (R08622, EC 2.6.1.-). Catalysed by branched-chain amino acid aminotransferase: MWN52_05100.
- 2-(3'-Methylthio)propylmalic acid <=> 3-(3'-Methylthio)propylmalic acid (R08624, EC 4.2.1.170). Catalysed by 3-isopropylmalate/(R)-2-methylmalate dehydratase large subunit: leuC.
- Links 2-Oxo-6-methylthiohexanoic acid and Dihomomethionine. 2-Oxo-6-methylthiohexanoic acid + L-Amino acid <=> Dihomomethionine + 2-Oxo acid (R08626, EC 2.6.1.-). Catalysed by branched-chain amino acid aminotransferase: MWN52_05100.
- 2-(4'-Methylthio)butylmalic acid <=> 3-(4'-Methylthio)butylmalic acid (R08628, EC 4.2.1.170). Catalysed by 3-isopropylmalate/(R)-2-methylmalate dehydratase large subunit: leuC.
- 2-(5'-Methylthio)pentylmalic acid <=> 3-(5'-Methylthio)pentylmalic acid (R08634, EC 4.2.1.170). Catalysed by 3-isopropylmalate/(R)-2-methylmalate dehydratase large subunit: leuC.
- 2-(6'-Methylthio)hexylmalic acid <=> 3-(6'-Methylthio)hexylmalic acid (R08641, EC 4.2.1.170). Catalysed by 3-isopropylmalate/(R)-2-methylmalate dehydratase large subunit: leuC.
- 2-(7'-Methylthio)heptylmalic acid <=> 3-(7'-Methylthio)heptylmalic acid (R08645, EC 4.2.1.170). Catalysed by 3-isopropylmalate/(R)-2-methylmalate dehydratase large subunit: leuC.

Modules complete in this genome
- Valine/isoleucine biosynthesis, pyruvate => valine / 2-oxobutanoate => isoleucine (M00019)
- Ornithine biosynthesis, glutamate => ornithine (M00028)
- Citrate cycle, first carbon oxidation, oxaloacetate => 2-oxoglutarate (M00010)
- Citrate cycle, second carbon oxidation, 2-oxoglutarate => oxaloacetate (M00011)
- Leucine biosynthesis, 2-oxoisovalerate => 2-oxoisocaproate (M00432)
- Pyruvate oxidation, pyruvate => acetyl-CoA (M00307)

Related pathways
- Citrate cycle (TCA cycle); Arginine biosynthesis; Alanine, aspartate and glutamate metabolism; Glycine, serine and threonine metabolism; Cysteine and methionine metabolism; Valine, leucine and isoleucine biosynthesis; Lysine biosynthesis; Lysine degradation; Pyruvate metabolism; Propanoate metabolism; Methane metabolism
